AGORA2 Enterococcus faecium PC4 1: Vitamin B2 metabolism
Organism: Enterococcus faecium PC4 1
5 reactions and 9 genes.

- 4 Fe2+ + 4 H+ + O2 → 4 Fe3+ + 2 H2O in the cytosol. Ferroxidase (EC 1.16.3.1), encoded by CUO_RS08525 or CUO_RS16850 or CUO_RS13245. MetaNetX MNXR2250.
- ATP + GTP → AMP + Guanosine 3-diphosphate 5-triphosphate + H+ in the cytosol. GTP diphosphokinase (EC 2.7.6.5), encoded by CUO_RS11865 or (WP_002314153.1 or CUO_RS13945 or WP_002309982.1). MetaNetX MNXR69192.
- ATP + Riboflavin → ADP + FMN + H+ in the cytosol. Riboflavin Kinase (EC 2.7.1.26), encoded by 791161.5.743_17_19.peg. KEGG R00549; MetaNetX MNXR103429.
- ATP + FMN + H+ → FAD + Diphosphate in the cytosol. FMN Adenylyltransferase (EC 2.7.7.2), encoded by 791161.5.743_17_19.peg. Rhea 17240; KEGG R00161; MetaNetX MNXR95501.
- FMN + H+ + NADH → Reduced FMN + NAD+ in the cytosol. FMN reductase (EC 1.5.1.29), encoded by WP_002290264.1. MetaNetX MNXR69003.